# RNA polymerase - Streptococcus pneumoniae TCH8431/19A (serotype 19A)
KEGG pathway snc03020
Organism: Streptococcus pneumoniae TCH8431/19A (serotype 19A) (Prokaryotes > Bacteria > Bacilli > Streptococcus)
Genes are placed on KEGG's reference pathway by orthology. The organism may not use every step.
Only part of this genome's gene assignments is listed here.
Class: Genetic Information Processing > Transcription

[Genes]
- rpoA (HMPREF0837_10547): DNA-directed RNA polymerase, alpha subunit [K03040; EC 2.7.7.6]
- rpoB (HMPREF0837_12230): DNA-directed RNA polymerase, beta subunit [K03043; EC 2.7.7.6]
- rpoC (HMPREF0837_12229): DNA-directed RNA polymerase, beta' subunit [K03046; EC 2.7.7.6]
- rpoE (HMPREF0837_10789): DNA-directed RNA polymerase subunit delta [K03048]
- rpoZ (HMPREF0837_11981): DNA-directed RNA polymerase, omega subunit [K03060; EC 2.7.7.6]
